One subsystem of AGORA2 Escherichia coli O104 H4 str H112180280, a genome-scale metabolic model of Escherichia coli O104 H4 str H112180280, version 2.01: 15 reactions and 23 genes.

reaction | equation | compartment | EC | gene rule | PMID
4-amino-5-hydroxymethyl-2-methylpyrimidine synthetase | 5-amino-1-(5-phospho-D-ribosyl)imidazole + Water → 4-Amino-5-hydroxymethyl-2-methylpyrimidine + glycolaldehyde + 0.5 O2 + hydrogenphosphate | cytosol | - | GQU_RS0224840 | -
hydroxymethylpyrimidine kinase (ATP) | 4-Amino-5-hydroxymethyl-2-methylpyrimidine + ATP → 4-Amino-2-methyl-5-phosphomethylpyrimidine + ADP + proton | cytosol | 2.7.1.49 | GQU_RS0214375 | -
phosphomethylpyrimidine kinase | 4-Amino-2-methyl-5-phosphomethylpyrimidine + ATP → 2-Methyl-4-amino-5-hydroxymethylpyrimidine diphosphate + ADP | cytosol | 2.7.4.7 | 1042804.3.1979_18.peg | -
thiamine-phosphate diphosphorylase | 2-Methyl-4-amino-5-hydroxymethylpyrimidine diphosphate + 4-Methyl-5-(2-phosphoethyl)-thiazole + proton → Diphosphate + Thiamin monophosphate | cytosol | 2.5.1.3 | GQU_RS0224835 | -
Thiamin Phosphatase | Water + Thiamin monophosphate → hydrogenphosphate + Thiamin | cytosol | 3.1.3.1, 3.1.3.100, 3.1.3.2 | WP_001299673.1 | -
thiamine kinase | ATP + Thiamin → ADP + proton + Thiamin monophosphate | cytosol | 2.7.1.89 | WP_001116554.1 or GQU_RS0208310 | -
thiamine-phosphate kinase | ATP + Thiamin monophosphate → ADP + Thiamine diphosphate | cytosol | 2.7.4.16 | WP_000742107.1 or GQU_RS0203725 | -
Thiamine-phosphate diphosphorylase | 2-Methyl-4-amino-5-hydroxymethylpyrimidine diphosphate + 4-Methyl-5-[2-(phosphonooxy)ethyl]-1,3-thiazole-2-carboxylate + 2 proton ⇌ Carbon dioxide + Diphosphate + Thiamin monophosphate | cytosol | - | 1042804.3.5132_5.peg | -
thiaminase | Water + Thiamin → 4-Amino-5-hydroxymethyl-2-methylpyrimidine + 4-Methyl-5-(2-hydroxyethyl)-thiazole + proton | cytosol | 3.5.99.2 | WP_001237072.1 or WP_000766907.1 or GQU_RS0204930 | -
hydroxyethylthiazole kinase | 4-Methyl-5-(2-hydroxyethyl)-thiazole + ATP → 4-Methyl-5-(2-phosphoethyl)-thiazole + ADP + proton | cytosol | 2.7.1.50 | WP_001195605.1 or GQU_RS0214380 | -
4-amino-2-methyl-5-phosphomethylpyrimidine synthetase | 5-amino-1-(5-phospho-D-ribosyl)imidazole + Water + Nicotinamide adenine dinucleotide → 4-Amino-2-methyl-5-phosphomethylpyrimidine + 2 Formate + 3 proton + Nicotinamide adenine dinucleotide - reduced | cytosol | - | - | -
4-amino-2-methyl-5-phosphomethylpyrimidine synthetase | 5-amino-1-(5-phospho-D-ribosyl)imidazole + S-Adenosyl-L-methionine → 4-Amino-2-methyl-5-phosphomethylpyrimidine + carbon monoxide + 5-Deoxyadenosine + Formate + 2 proton + L-methionine | cytosol | - | 1042804.3.5131_16.peg | -
tRNA uracil 4-sulfurtransferase | Adenylyl-[ThiS protein] + S-sulfanylcysteine-[IscS protein] + Nicotinamide adenine dinucleotide phosphate - reduced ⇌ AMP + HS-[IscS protein] + Nicotinamide adenine dinucleotide phosphate + Thiocarboxy-[ThiS protein] | cytosol | - | 1042804.3.3739_21.peg | -
Thiazole synthase | 1-deoxy-D-xylulose 5-phosphate + Iminoglycine + Thiocarboxy-[ThiS protein] ⇌ 2-[(2R,5Z)-2-Carboxy-4-methylthiazol-5(2H)-ylidene]ethyl phosphate + 2 Water + proton + [ThiS protein] | cytosol | - | 1042804.3.5135.peg | -
thiazole phosphate synthesis | ATP + L-cysteine + 1-deoxy-D-xylulose 5-phosphate + L-tyrosine → 4-Hydroxy-benzyl alcohol + 4-Methyl-5-(2-phosphoethyl)-thiazole + L-alanine + AMP + Carbon dioxide + Water + proton + Diphosphate | cytosol | - | GQU_RS0224820 and GQU_RS0224830 and unknown gene and (WP_001166230.1 or GQU_RS0224825) and WP_000144575.1 and unknown gene | -

Subsystem: Thiamine metabolism